One subsystem of SRR9205994.asm1 (Gibbons-Lab/2021_microbiome_course_data), a genome-scale metabolic model of an organism or community that the file does not name: 16 reactions and 17 genes.
The model file names no subsystems; reactions are grouped by the subsystem or pathway that their identifiers have in BiGG, VMH, KEGG or MetaCyc, so a group may be only a fragment of its pathway.

reaction | equation | compartment | EC | gene rule | PMID
Oxoglutarate dehydrogenase (dihydrolipoamide S-succinyltransferase) | Coenzyme A + S Succinyldihydrolipoamide → Dihydrolipoamide + Succinyl-CoA | cytosol | 2.3.1.61 | k141_111_33 or k141_32_97 | -
Succinyl-CoA synthetase (ADP-forming) | ATP + Coenzyme A + Succinate ⇌ ADP + Phosphate + Succinyl-CoA | cytosol | 6.2.1.5 | k141_101_28 or (k141_111_12 and k141_111_13) | -
FRD | Flavin adenine dinucleotide reduced + Fumarate → Flavin adenine dinucleotide oxidized + Succinate | cytosol | 1.3.5.1 | k141_58_41 | -
Fumarate reductase | Fumarate + Menaquinol 8 → Menaquinone 8 + Succinate | cytosol | - | k141_58_41 | -
Fumarate reductase | 2-Demethylmenaquinol 8 + Fumarate → 2-Demethylmenaquinone 8 + Succinate | cytosol | 1.3.99.1 | k141_58_41 | -
Fumarase | Fumarate + H2O ⇌ L-Malate | cytosol | 4.2.1.2 | k141_95_1 | -
Malate dehydrogenase | L-Malate + Nicotinamide adenine dinucleotide ⇌ H+ + Nicotinamide adenine dinucleotide - reduced + Oxaloacetate | cytosol | 1.1.1.299, 1.1.1.37 | k141_111_292 | -
Citrate synthase | Acetyl-CoA + H2O + Oxaloacetate → Citrate + Coenzyme A + H+ | cytosol | 2.3.3.1, 2.3.3.16, 2.3.3.3 | k141_111_154 | -
Aconitate hydratase | Citrate ⇌ Isocitrate | cytosol | 4.2.1.3 | k141_32_80 or k141_37_90 | -
Aconitase (half-reaction B, Isocitrate hydro-lyase) | Cis-Aconitate + H2O ⇌ Isocitrate | cytosol | 4.2.1.3 | k141_32_80 or k141_37_90 or k141_37_91 | -
Isocitrate dehydrogenase (NADP) | Isocitrate + Nicotinamide adenine dinucleotide phosphate ⇌ 2-Oxoglutarate + CO2 + Nicotinamide adenine dinucleotide phosphate - reduced | cytosol | 1.1.1.42 | k141_98_152 | -
2-Oxogluterate dehydrogenase | 2-Oxoglutarate + Coenzyme A + Nicotinamide adenine dinucleotide → CO2 + Nicotinamide adenine dinucleotide - reduced + Succinyl-CoA | cytosol | 1.2.1.52, 1.2.4.2, 1.8.1.4, 2.3.1.61 | k141_111_33 or k141_111_35 or (k141_111_32 and k141_111_33) or (k141_111_32 and k141_111_33 and k141_111_35) | -
MNXR84838 | 2-Oxoglutarate + Coenzyme A + 2 Oxidized ferredoxin → CO2 + 2 Reduced ferredoxin + H+ + Succinyl-CoA | cytosol | - | k141_111_32 | -
2 oxoglutarate decarboxylase | 2-Oxoglutarate + H+ → CO2 + Succinic semialdehyde | cytosol | 4.1.1.71 | k141_111_32 or k141_98_378 | -
Aconitase (half-reaction A, Citrate hydro-lyase) | Citrate ⇌ Cis-Aconitate + H2O | cytosol | 4.2.1.3 | k141_32_80 or k141_37_90 or k141_37_91 | -
Succinate dehydrogenase | Flavin adenine dinucleotide reduced + Fumarate → Flavin adenine dinucleotide oxidized + Succinate | cytosol | 1.3.5.1 | k141_107_67 or k141_58_41 | -

Subsystem: Citric Acid Cycle